B_thetaiotaomicron_VPI5482 (cumbof/muODE): menaquinol-9 biosynthesis
Organism: an organism or community that the file does not name
3 reactions and 1 gene.

reaction | equation | compartment | EC | gene rule | PMID
rxn04674_c0: rxn04674 | S-Adenosyl-L-methionine + Demethylphylloquinone → H+ + S-Adenosyl-homocysteine + Vitamin K1 | cytosol | 2.1.1.163 | NC_004663_1_4326 | -
rxn08130_c0: S-adenosylmethione:2-demthylmenaquinole methyltransferase (menaquinone 8) | S-Adenosyl-L-methionine + 2-Demethylmenaquinol 8 → H+ + S-Adenosyl-homocysteine + Menaquinol 8 | cytosol | 2.1.1.163 | NC_004663_1_4326 | -
rxn25456_c0: RXN-9220 | S-Adenosyl-L-methionine + 2-[(2E,6E,10E,14E,18E)-3,7,11,15,19,23-hexamethyltetracosa-2,6,10,14,18,22-hexaen-1-yl]naphthalene-1,4-diol → H+ + S-Adenosyl-homocysteine + Menaquinol6 | cytosol | 2.1.1.163 | NC_004663_1_4326 | -